One subsystem of Nitrosococcus oceani ATCC 19707 SEED model (ModelSEED/ProjectNotebooks), a genome-scale metabolic model of Nitrosococcus oceani ATCC 19707: 11 reactions and 11 genes.

1. ADPribose ribophosphohydrolase, EC 3.6.1.13
   H2O + ADPribose => AMP + ribose-5-phosphate  (cytosol)
   Genes: peg.2133 or peg.2507

2. L-aspartate oxidase, EC 1.4.3.16
   O2 + L-Aspartate => H2O2 + H+ + Iminoaspartate  (cytosol)
   Genes: peg.1998

3. quinolinate synthase, EC 2.5.1.72
   Glycerone-phosphate + Iminoaspartate => 2 H2O + Phosphate + H+ + Quinolinate  (cytosol)
   Genes: peg.1173

4. Nicotinate-nucleotide:pyrophosphate phosphoribosyltransferase, EC 2.4.2.19
   2 H+ + PRPP + Quinolinate => CO2 + PPi + Nicotinate ribonucleotide  (cytosol)
   Genes: peg.919

5. Nicotinate D-ribonucleotide:pyrophosphate phosphoribosyltransferase, EC 2.4.2.11
   PPi + Nicotinate ribonucleotide <=> H+ + PRPP + Niacin  (cytosol)
   Genes: peg.56

6. ATP:nicotinamide-nucleotide adenylyltransferase, EC 2.7.7.1
   ATP + Nicotinate ribonucleotide <=> PPi + Deamido-NAD  (cytosol)
   Genes: peg.2525

7. Deamino-NAD+:ammonia ligase (AMP-forming), EC 6.3.1.5
   ATP + NH3 + Deamido-NAD => NAD + PPi + AMP  (cytosol)
   Genes: peg.2661

8. Deamido-NAD+:L-glutamine amido-ligase (AMP-forming), EC 6.3.5.1
   H2O + ATP + L-Glutamine + Deamido-NAD => NAD + PPi + AMP + L-Glutamate  (cytosol)
   Genes: peg.2661

9. ATP:NAD+ 2'-phosphotransferase, EC 2.7.1.23
   ATP + NAD <=> NADP + ADP  (cytosol)
   Genes: peg.507

10. Nicotinamide amidohydrolase, EC 3.5.1.19
   H2O + Nicotinamide => NH3 + Niacin  (cytosol)
   Genes: peg.937

11. L-tryptophan:oxygen 2,3-oxidoreductase (decyclizing), EC 1.13.11.11
   O2 + L-Tryptophan => N-Formylkynurenine  (cytosol)
   Genes: peg.2735

Subsystem: NAD and NADP cofactor biosynthesis global